Ubiquinone and other terpenoid-quinone biosynthesis in Listeria monocytogenes
Subsystem of Listeria_monocytogenes_Finland_1988 (opencobra/cobratoolbox), a genome-scale metabolic model of Listeria monocytogenes. It holds 16 reactions and 9 genes.

- S-Adenosyl-L-methionine + 2-Demethylmenaquinone 8 <=> H+ + S-Adenosyl-L-homocysteine + Menaquinone 8 in the cytosol. S-adenosylmethione:2-demthylmenaquinone methyltransferase (menaquinone 8), encoded by 393127.9.peg.1314.
- S-Adenosyl-L-methionine + Demethylphylloquinone <=> H+ + S-Adenosyl-L-homocysteine + phylloquinone in the cytosol. 2-heptaprenyl-1,4-naphthoquinone methyltransferase (EC 2.1.1.163), encoded by (393127.9.peg.641 or 393127.9.peg.1948) or 393127.9.peg.1314.
- chorismate => pyruvate + 4-hydroxybenzoate in the cytosol. Chorismate pyruvate lyase (EC 4.1.3.40), no gene assigned.
- chorismate <=> Isochorismate in the cytosol. isochorismate synthase (EC 5.4.4.2), encoded by 393127.9.peg.1689.
- H+ + 2-Oxoglutarate + Isochorismate => CO2 + 2-Succinyl-5-enolpyruvyl-6-hydroxy-3-cyclohexene-1-carboxylate in the cytosol. 2-succinyl-5-enolpyruvyl-6-hydroxy-3-cyclohexene-1-carboxylic-acid synthase, encoded by 393127.9.peg.1688.
- 2-Succinyl-5-enolpyruvyl-6-hydroxy-3-cyclohexene-1-carboxylate => pyruvate + 2-Succinyl-6-hydroxy-2,4-cyclohexadiene-1-carboxylate in the cytosol. 2-succinyl-6-hydroxy-2,4-cyclohexadiene-1-carboxylate synthase (EC 4.2.99.20), no gene assigned.
- 2-Succinyl-6-hydroxy-2,4-cyclohexadiene-1-carboxylate => H2O + o-Succinylbenzoate in the cytosol. O-succinylbenzoate-CoA synthase (EC 4.2.1.113), encoded by 393127.9.peg.2485.
- CoA + ATP + o-Succinylbenzoate => AMP + Diphosphate + O-Succinylbenzoyl-CoA in the cytosol. o-succinylbenzoate-CoA ligase (EC 6.2.1.26), encoded by 393127.9.peg.1685.
- O-Succinylbenzoyl-CoA => CoA + 1,4-Dihydroxy-2-naphthoate in the cytosol. naphthoate synthase (EC 4.1.3.36), encoded by 393127.9.peg.1686.
- 1,4-Dihydroxy-2-naphthoate + Phytyl diphosphate <=> H+ + CO2 + Diphosphate + Demethylphylloquinone in the cytosol. 1,4-dihydroxy-2-naphthoate octaprenyltransferase (EC 2.5.1.74), encoded by 393127.9.peg.1690.
- H+ + 1,4-Dihydroxy-2-naphthoate + all-trans-Octaprenyl diphosphate => CO2 + Diphosphate + 2-Demethylmenaquinol 8 in the cytosol. 1,4-dihydroxy-2-naphthoate octaprenyltransferase (EC 2.5.1.74), encoded by 393127.9.peg.1690.
- 3 H2O + 2 ATP + NAD+ + 2-Octaprenyl-6-methoxyphenol => 3 H+ + 2 phosphate + NADH + 2 ADP + 2-Octaprenyl-6-methoxy-1,4-benzoquinol in the cytosol. 2-octaprenyl-6-methoxyphenol hydroxylase (anaerobic), no gene assigned.
- S-Adenosyl-L-methionine + 2-Octaprenyl-6-methoxy-1,4-benzoquinol => H+ + S-Adenosyl-L-homocysteine + 2-Octaprenyl-3-methyl-6-methoxy- 1,4-benzoquinol in the cytosol. 2-Octaprenyl-6-methoxy-benzoquinol methylase (EC 2.1.1.201), no gene assigned.
- 3 H2O + 2 ATP + NAD+ + 2-Octaprenyl-3-methyl-6-methoxy- 1,4-benzoquinol => 3 H+ + 2 phosphate + NADH + 2 ADP + 2-Octaprenyl-3-methyl-5-hydroxy-6-methoxy-1,4-benzoquinol in the cytosol. 2-Octaprenyl-3-methyl-6-methoxy-1,4-benzoquinol hydroxylase (anaerobic), no gene assigned.
- S-Adenosyl-L-methionine + 2-Octaprenyl-3-methyl-5-hydroxy-6-methoxy-1,4-benzoquinol => H+ + S-Adenosyl-L-homocysteine + Ubiquinol-8 in the cytosol. 3-Dimethylubiquinonol 3-methyltransferase (EC 2.1.1.64), no gene assigned.
- 3 H2O + 2 ATP + NAD+ + 2-Octaprenylphenol => 3 H+ + 2 phosphate + NADH + 2 ADP + 2-Octaprenyl-6-hydroxyphenol in the cytosol. 2-Octaprenylphenol hydroxylase (anaerobic), no gene assigned.

Genes: 393127.9.peg.1314, 393127.9.peg.1690, 393127.9.peg.1689, 393127.9.peg.1686, 393127.9.peg.641, 393127.9.peg.1948, 393127.9.peg.1688, 393127.9.peg.1685, 393127.9.peg.2485